dTDP-D-forosamine biosynthesis in an organism or community that the file does not name
Subsystem of Prokaryote_Universal (emmamglass/reconstructor), a genome-scale metabolic model of an organism or community that the file does not name. It holds 5 reactions.
The model file names no subsystems; reactions are grouped by the subsystem or pathway that their identifiers have in BiGG, VMH, KEGG or MetaCyc, so a group may be only a fragment of its pathway.

1. S-adenosyl-L-methionine-dependent dTDP-4-amino-2,3,4,6-tetradeoxy-D-glucose 4-N-methyltransferase
   S-Adenosyl-L-methionine + dTDP-4-amino-2,3,4,6-tetradeoxy-D-glucose <=> S-Adenosyl-homocysteine + H+ + 5'-O-{[({[(2R,5S,6R)-6-methyl-5-(methylazaniumyl)oxan-2-yl]oxy}phosphinato)oxy]phosphinato}thymidine  (cytosol)

2. S-adenosyl-L-methionine-dependent TDP-N-monodesmethyl-D-forosamine 4-N-methyltransferase
   S-Adenosyl-L-methionine + 5'-O-{[({[(2R,5S,6R)-6-methyl-5-(methylazaniumyl)oxan-2-yl]oxy}phosphinato)oxy]phosphinato}thymidine => S-Adenosyl-homocysteine + H+ + dTDP-D-forosamine  (cytosol)

3. RXN-12943
   dTDP 1-ester with (6R)-5,6-dihydro-4-hydroxy-6-methyl-5-oxo-2H-pyran <=> dTDP-3,4-dioxo-2,6-dideoxy-D-glucose  (cytosol)

4. Dtdp-4-Oxo-2,6-Dideoxy-D-Glucose:Nadp+ 3-Oxidoreductase, EC 1.1.1.384
   NADPH + H+ + dTDP-3,4-dioxo-2,6-dideoxy-D-glucose <=> NADP + dTDP-4-oxo-2,6-dideoxy-alpha-D-glucose  (cytosol)

5. Tdp-4-Keto-2,6-Dideoxy-D-Glucose 3,4-Dehydratase, EC 4.2.1.164
   2 H+ + dTDP-4-oxo-2,6-dideoxy-alpha-D-glucose + 2 Reduced-ferredoxins <=> H2O + dTDP-4-oxo-2,3,6-trideoxy-D-glucose + 2 Oxidized-ferredoxins  (cytosol)